AGORA 1.03 Enterobacter hormaechei YT2: Starch and sucrose metabolism
Organism: Enterobacter hormaechei YT2
26 reactions and 23 genes.

1. 1,4-beta-D-Glucan glucohydrolase, EC 3.2.1.21, 3.2.1.74
   cellobiose + Water → 2 D-glucose  (cytosol)
   Genes: g.25881.CDS.710 or g.25881.CDS.3913

2. beta-glucosidase (methyl-alpha-D-glucoside)
   Water + alpha-Methyl-D-glucoside ⇌ D-glucose + methanol  (cytosol)
   Genes: g.25881.CDS.710 or g.25881.CDS.3913

3. beta-glucosidase
   Water + beta-Methylglucoside ⇌ D-glucose + methanol  (cytosol)
   Genes: g.25881.CDS.710 or g.25881.CDS.3913

4. Maltose phosphorylase
   Maltose + hydrogenphosphate ⇌ beta D-Glucose 1-phosphate + D-glucose  (cytosol)
   Genes: (g.25881.CDS.1763) and (g.25881.CDS.1763)

5. alpha,alpha-Trehalose:orthophosphate beta-D-glucosyltransferase
   hydrogenphosphate + Trehalose ⇌ beta D-Glucose 1-phosphate + D-glucose  (cytosol)
   Genes: (g.25881.CDS.1763) and (g.25881.CDS.1763)

6. 1,4-beta-D-Glucan glucohydrolase, reversible
   cellobiose + Water ⇌ 2 beta D-glucose  (cytosol)
   Genes: ((g.25881.CDS.710 or g.25881.CDS.3913)) or ((g.25881.CDS.561))

7. beta-glucoside kinase, cellobiose kinase
   ATP + cellobiose → 6-Phospho-beta-D-glucosyl-(1,4)-D-glucose + ADP + proton  (cytosol)
   Genes: g.25881.CDS.3328

8. beta-fructofuranosidase, EC 3.2.1.26
   Water + Sucrose 6-phosphate → D-Fructose + D-Glucose 6-phosphate  (cytosol)
   Genes: g.25881.CDS.1126

9. alpha,alpha-trehalose-phosphate synthase (UDP-forming), EC 2.4.1.15
   D-Glucose 6-phosphate + UDPglucose → proton + alpha,alpha-Trehalose 6-phosphate + UDP  (cytosol)
   Genes: g.25881.CDS.1760

10. trehalose-6-phosphate hydrolase, EC 3.2.1.122, 3.2.1.93
   Water + alpha,alpha-Trehalose 6-phosphate → D-Glucose 6-phosphate + D-glucose  (cytosol)
   Genes: g.25881.CDS.2135

11. trehalose-phosphatase, EC 3.1.3.12
   Water + alpha,alpha-Trehalose 6-phosphate → hydrogenphosphate + Trehalose  (cytosol)
   Genes: g.25881.CDS.1413

12. maltose trehalose isomerase, EC 5.4.99.16
   Trehalose ⇌ Maltose  (cytosol)
   Genes: g.25881.CDS.199

13. Amylomaltase (maltotriose), EC 2.4.1.25
   Maltose + maltotriose → D-glucose + Maltotetraose  (cytosol)
   Genes: g.25881.CDS.3426

14. Amylomaltase (maltotetraose), EC 2.4.1.25
   Maltose + Maltotetraose → D-glucose + maltopentaose  (cytosol)
   Genes: g.25881.CDS.3426

15. Amylomaltase (maltopentaose), EC 2.4.1.25
   Maltose + maltopentaose → D-glucose + Maltohexaose  (cytosol)
   Genes: g.25881.CDS.3426

16. Amylomaltase (maltohexaose), EC 2.4.1.25
   Maltose + Maltohexaose → D-glucose + maltoheptaose  (cytosol)
   Genes: g.25881.CDS.3426

17. Maltodextrin phosphorylase (maltoheptaose), EC 2.4.1.1
   maltoheptaose + hydrogenphosphate ⇌ D-Glucose 1-phosphate + Maltohexaose  (cytosol)
   Genes: g.25881.CDS.3233

18. Maltodextrin phosphorylase (maltopentaose), EC 2.4.1.1
   maltopentaose + hydrogenphosphate ⇌ D-Glucose 1-phosphate + Maltotetraose  (cytosol)
   Genes: g.25881.CDS.3233

19. Maltodextrin phosphorylase (maltohexaose), EC 2.4.1.1
   Maltohexaose + hydrogenphosphate ⇌ D-Glucose 1-phosphate + maltopentaose  (cytosol)
   Genes: g.25881.CDS.3233

20. Alpha-Glucosidase, EC 3.2.1.20
   Water + Maltose → 2 D-glucose  (cytosol)
   Genes: ((g.25881.CDS.3717)) or ((g.25881.CDS.2124)) or ((g.25881.CDS.4242))

21. maltose O-acetyltransferase, EC 2.3.1.79
   Acetyl-CoA + Maltose ⇌ Acetyl-maltose + Coenzyme A  (cytosol)
   Genes: g.25881.CDS.1820

22. Alpha, Alpha-Trehalase, EC 3.2.1.28
   Water + Trehalose → 2 D-glucose  (cytosol)
   Genes: ((g.25881.CDS.1685)) or ((g.25881.CDS.3514))

23. glycogen synthase (ADPGlc), EC 2.4.1.21
   ADP alpha-D-glucoside(2-) → ADP + Glycogen + proton  (cytosol)
   Genes: g.25881.CDS.3016

24. glycogen phosphorylase
   Glycogen + hydrogenphosphate → D-Glucose 1-phosphate  (cytosol)
   Genes: ((g.25881.CDS.3233)) or ((g.25881.CDS.3788))

25. maltose-6-phosphate hydrolase
   Water + Maltose 6-phosphate → D-Glucose 6-phosphate + D-glucose  (cytosol)
   Genes: g.25881.CDS.162 or g.25881.CDS.4134

26. UDPglucose Pyrophosphohydrolase, EC 3.6.1.45, 3.6.1.8, 3.6.1.9
   Water + UDPglucose → D-Glucose 1-phosphate + 2 proton + UMP  (cytosol)
   Genes: g.25881.CDS.1276

Genes: g.25881.CDS.3426, g.25881.CDS.710, g.25881.CDS.3913, g.25881.CDS.561, g.25881.CDS.3328, g.25881.CDS.1126, g.25881.CDS.3233, g.25881.CDS.3788, g.25881.CDS.3016, g.25881.CDS.3717, g.25881.CDS.2124, g.25881.CDS.4242, g.25881.CDS.162, g.25881.CDS.4134, g.25881.CDS.1820, g.25881.CDS.1763, g.25881.CDS.199, g.25881.CDS.2135, g.25881.CDS.1413, g.25881.CDS.1760, g.25881.CDS.1685, g.25881.CDS.3514, g.25881.CDS.1276